A KEGG organism pathway
Organism: Zobellella sp. An-6 (Prokaryotes > Bacteria > other Gammaproteobacteria > Aeromonadales)
Genes are placed on KEGG's reference pathway by orthology. The organism may not use every step.
Only part of this genome's gene assignments is listed here.

## Reaction sequence 1 (genes listed for only part of it)
1. L-Aspartate => 4-Phospho-L-aspartate. ATP + L-Aspartate <=> ADP + 4-Phospho-L-aspartate (R00480, EC 2.7.2.4). Catalysed by bifunctional aspartokinase / homoserine dehydrogenase 1: thrA (ACT7DK_14200).
2. 4-Phospho-L-aspartate => L-Aspartate 4-semialdehyde. L-Aspartate 4-semialdehyde + Orthophosphate + NADP+ <=> 4-Phospho-L-aspartate + NADPH + H+ (R02291, EC 1.2.1.11). Catalysed by aspartate-semialdehyde dehydrogenase: asd (ACT7DK_04350).
3. L-Aspartate 4-semialdehyde => (2S,4S)-4-Hydroxy-2,3,4,5-tetrahydrodipicolinate. Reaction R10147.
4. (2S,4S)-4-Hydroxy-2,3,4,5-tetrahydrodipicolinate => 2,3,4,5-Tetrahydrodipicolinate. 2,3,4,5-Tetrahydrodipicolinate + NAD+ + H2O <=> (2S,4S)-4-Hydroxy-2,3,4,5-tetrahydrodipicolinate + NADH + H+ (R04198, EC 1.17.1.8). Catalysed by 4-hydroxy-tetrahydrodipicolinate reductase: dapB (ACT7DK_13695). Alternatively: 2,3,4,5-Tetrahydrodipicolinate + NADP+ + H2O <=> (2S,4S)-4-Hydroxy-2,3,4,5-tetrahydrodipicolinate + NADPH + H+ (R04199, EC 1.17.1.8). Catalysed by 4-hydroxy-tetrahydrodipicolinate reductase: dapB.
5. 2,3,4,5-Tetrahydrodipicolinate => L-2-Amino-6-oxoheptanedioate. L-2-Amino-6-oxoheptanedioate <=> 2,3,4,5-Tetrahydrodipicolinate + H2O (R04336). Non-enzymatic.
6. L-2-Amino-6-oxoheptanedioate <=> meso-2,6-Diaminoheptanedioate. Reaction R02755.
7. meso-2,6-Diaminoheptanedioate => L-Lysine. Reaction R00451.

## Further reactions
  2,3,4,5-Tetrahydrodipicolinate => N-Succinyl-2-L-amino-6-oxoheptanedioate. Succinyl-CoA + 2,3,4,5-Tetrahydrodipicolinate + H2O <=> CoA + N-Succinyl-2-L-amino-6-oxoheptanedioate (R04365, EC 2.3.1.117). Catalysed by 2,3,4,5-tetrahydropyridine-2,6-dicarboxylate N-succinyltransferase: dapD (ACT7DK_05915).
  L-Homoserine <=> L-Aspartate 4-semialdehyde. L-Homoserine + NAD+ <=> L-Aspartate 4-semialdehyde + NADH + H+ (R01773, EC 1.1.1.3). Catalysed by bifunctional aspartokinase / homoserine dehydrogenase 1: thrA.
  L-Homoserine <=> L-Aspartate 4-semialdehyde. L-Homoserine + NADP+ <=> L-Aspartate 4-semialdehyde + NADPH + H+ (R01775, EC 1.1.1.3). Catalysed by bifunctional aspartokinase / homoserine dehydrogenase 1: thrA.

This pathway is Lysine biosynthesis - Zobellella sp. An-6.
KEGG pathway zon00300
Class: Metabolism > Amino acid metabolism
